Tetracycline biosynthesis in Mycobacterium tuberculosis RGTB327
Subsystem of Path2Models BMID000000141566, a genome-scale metabolic model of Mycobacterium tuberculosis RGTB327. It holds 1 reaction and 2 genes.
The model assigns no subsystems; reactions are grouped by the KEGG pathway of their KEGG reaction, so a group may be only a fragment of its pathway. Arrows are two-way because the pipeline did not curate directions.

- H(+) + malonyl-CoA(5-) + ADP + phosphate <=> acetyl-CoA(4-) + ATP + bicarbonate in the intracellular. Acetyl-CoA:carbon-dioxide ligase (ADP-forming) (EC 6.4.1.2), encoded by MRGA327_05665 or MRGA327_20215. KEGG R00742.

Genes: MRGA327_05665, MRGA327_20215